Glycine and Serine Metabolism in Limosilactobacillus reuteri
Subsystem of Lreu_LR3 (Lactobacillus_reuteri_MM41A_GEM), a genome-scale metabolic model of Limosilactobacillus reuteri. It holds 6 reactions and 12 genes.
The model file names no subsystems; reactions are grouped by the subsystem or pathway that their identifiers have in BiGG, VMH, KEGG or MetaCyc, so a group may be only a fragment of its pathway.

- NADP+ + D-Serine ⇌ 2-Aminomalonate semialdehyde + H+ + NADPH in the cytosol. D-serine dehydrogenase, encoded by DKZ29_00415.
- NADP+ + L-Serine ⇌ 2-Aminomalonate semialdehyde + H+ + NADPH in the cytosol. L-serine dehydrogenase (EC 1.1.1.276), encoded by DKZ29_00415.
- L-Serine + 5,6,7,8-Tetrahydrofolate ⇌ Glycine + H2O + 5,10-Methylenetetrahydrofolate in the cytosol. Glycine hydroxymethyltransferase, reversible (EC 2.1.2.1), encoded by DKZ29_02720 or DKZ29_06600.
- ATP + (R)-Glycerate → D-Glycerate 2-phosphate + ADP + H+ in the cytosol. Glycerate kinase (EC 2.7.1.165, 2.7.1.31), encoded by DKZ29_00230.
- L-Serine → Ammonium + Pyruvate in the cytosol. L-serine deaminase (EC 4.3.1.15, 4.3.1.17, 4.3.1.19), encoded by (DKZ29_11515 and DKZ29_11510) or (b3708_missing or b1814_missing or b4471_missing or DKZ29_11515 or b3117_missing).
- NAD+ + L-Threonine → L-2-Amino-3-oxobutanoate + H+ + NADH in the cytosol. L-threonine dehydrogenase (EC 1.1.1.103), encoded by DKZ29_06960 or DKZ29_04345.